Nitrogen metabolism in Firmicutes bacterium CAG:124
Subsystem of 1263002.0 (lanl/friendlyNets), a genome-scale metabolic model of Firmicutes bacterium CAG:124. It holds 3 reactions and 1 gene.
The model file names no subsystems; reactions are grouped by the subsystem or pathway that their identifiers have in BiGG, VMH, KEGG or MetaCyc, so a group may be only a fragment of its pathway.

1. ammonia:NAD+ oxidoreductase (rxn00109_c0), EC 1.7.1.10, 1.7.99.1
   H2O + NAD + NH3 <=> Hydroxylamine + NADH + 2 H+  (cytosol)
   Genes: CCY41762.1

2. carbamate hydro-lyase (rxn05064_c0), EC 3.5.1.110, 4.2.1.104
   Carbamate + 2 H+ => CO2 + NH3  (cytosol)

3. ammonia:ferricytochrome-c oxidoreductase (rxn03978_c0), EC 1.7.2.2
   6 Cytochrome c2+ + 8 H+ + Nitrite => 6 Cytochrome c3+ + 2 H2O + NH3  (cytosol)